EMBL GEMs Neisseria bacilliformis ATCC BAA 1200: Transport, extracellular
Organism: Neisseria bacilliformis ATCC BAA 1200
23 reactions and 13 genes.
The model file names no subsystems; reactions are grouped by the subsystem or pathway that their identifiers have in BiGG, VMH, KEGG or MetaCyc, so a group may be only a fragment of its pathway.

- Acetaldehyde [extracellular space] ⇌ Acetaldehyde [cytosol]. Acetaldehyde reversible transport, spontaneous (no gene).
- 2-Oxoglutarate [extracellular space] + H+ [extracellular space] ⇌ 2-Oxoglutarate [cytosol] + H+ [cytosol]. 2 oxoglutarate reversible transport via symport, encoded by H3L91_RS00640 [WP_007341442_1].
- L-Alanine [extracellular space] + H+ [extracellular space] ⇌ L-Alanine [cytosol] + H+ [cytosol]. L alanine reversible transport via proton symport, encoded by H3L91_RS01470 [WP_007341644_1] or H3L91_RS03925 [WP_007342227_1].
- Benzoate [extracellular space] ⇌ Benzoate [cytosol]. Benzoate transport (diffusion), spontaneous (no gene).
- CO2 [extracellular space] ⇌ CO2 [cytosol]. CO2 transporter via diffusion, spontaneous (no gene).
- H+ [extracellular space] + D-Lactate [extracellular space] ⇌ H+ [cytosol] + D-Lactate [cytosol]. D lactate transport via proton symport, encoded by H3L91_RS04185 [WP_007342294_1].
- H2O [extracellular space] ⇌ H2O [cytosol]. H2O transport via diffusion, spontaneous (no gene).
- Hydrogen sulfide [extracellular space] ⇌ Hydrogen sulfide [cytosol]. H2St, spontaneous (no gene).
- H+ [extracellular space] + Potassium [extracellular space] → H+ [cytosol] + Potassium [cytosol]. Potassium reversible transport  via proton symport, encoded by H3L91_RS06270 [WP_007342779_1].
- Sodium [cytosol] + H+ [extracellular space] → H+ [cytosol] + Sodium [extracellular space]. Sodium proton antiporter  HNA is 11, encoded by H3L91_RS06515 [WP_007342834_1] or nhaC [WP_040658797_1].
- 2 Sodium [cytosol] + 3 H+ [extracellular space] → 3 H+ [cytosol] + 2 Sodium [extracellular space]. Sodium proton antiporter (H:NA is 1.5), encoded by H3L91_RS10405 [WP_040659704_1].
- Ammonium [extracellular space] ⇌ Ammonium [cytosol]. Ammonia reversible transport, spontaneous (no gene).
- Nitric oxide [extracellular space] ⇌ Nitric oxide [cytosol]. NO transport (diffusion), no gene assigned.
- O2 [extracellular space] ⇌ O2 [cytosol]. O2 transport  diffusion, spontaneous (no gene).
- H+ [extracellular space] + Phosphate [extracellular space] ⇌ H+ [cytosol] + Phosphate [cytosol]. Phosphate reversible transport via symport, encoded by WP_007342652.1.
- Sodium [extracellular space] + L-Proline [extracellular space] → Sodium [cytosol] + L-Proline [cytosol]. Na+/Proline-L symporter, encoded by putP [WP_007342981_1].
- Ornithine [cytosol] + Putrescine [extracellular space] ⇌ Putrescine [cytosol] + Ornithine [extracellular space]. Putrescine/ornithine antiporter, no gene assigned.
- Sodium [extracellular space] + L-Serine [extracellular space] → Sodium [cytosol] + L-Serine [cytosol]. L-serine via sodium symport, encoded by sstT [WP_007341364_1].
- Spermidine [cytosol] + H+ [extracellular space] → H+ [cytosol] + Spermidine [extracellular space]. Spermidine transport out via proton antiport, encoded by H3L91_RS03905 [WP_007342220_1].
- H+ [extracellular space] + Succinate [extracellular space] ⇌ H+ [cytosol] + Succinate [cytosol]. Succinate transport via proton symport, encoded by H3L91_RS00640 [WP_007341442_1].
- Sodium [extracellular space] + L-Threonine [extracellular space] → Sodium [cytosol] + L-Threonine [cytosol]. L-threonine  via sodium symport, encoded by sstT [WP_007341364_1].
- Uracil [extracellular space] ⇌ Uracil [cytosol]. Uracil transport via facilated diffusion, encoded by H3L91_RS08025 [WP_007343229_1].
- H+ [extracellular space] + Xanthosine [extracellular space] ⇌ H+ [cytosol] + Xanthosine [cytosol]. Xanthosine transport in via proton symport, no gene assigned.

Genes: H3L91_RS00640, H3L91_RS01470, H3L91_RS03925, H3L91_RS04185, H3L91_RS06270, H3L91_RS06515, nhaC, H3L91_RS10405, WP_007342652.1, putP, sstT, H3L91_RS03905, H3L91_RS08025